One subsystem of EMBL GEMs Eubacterium cellulosolvens 6, a genome-scale metabolic model of Eubacterium cellulosolvens 6: 4 reactions and 1 gene.
The model file names no subsystems; reactions are grouped by the subsystem or pathway that their identifiers have in BiGG, VMH, KEGG or MetaCyc, so a group may be only a fragment of its pathway.

- 4-Hydroxybutanoyl-CoA => H2O + Vinylacetyl-CoA in the cytosol. 4-hydroxybutanoyl-CoA dehydratase, no gene assigned.
- ATP + Butyrate (n-C4:0) => ADP + Butanoyl phosphate in the cytosol. Butyrate kinase (EC 2.7.2.7), no gene assigned.
- Butanoyl-CoA + Phosphate <=> CoA + Butanoyl phosphate in the cytosol. Phosphate butyryltransferase (EC 2.3.1.19), encoded by WP_004602147.1.
- CO2 + H2O <=> H+ + Bicarbonate in the cytosol. HCO3 equilibration reaction (EC 4.2.1.1), spontaneous (no gene).

Subsystem: Butanoate metabolism